One subsystem of NGalacModel (HelgeMonsson/MasterThesis), a genome-scale metabolic model of Escherichia coli str. K-12 substr. MG1655: 52 reactions and 103 genes.
The model file names no subsystems; reactions are grouped by the subsystem or pathway that their identifiers have in BiGG, VMH, KEGG or MetaCyc, so a group may be only a fragment of its pathway.

- ADP [cytosol] + 4 H+ [periplasm] + Phosphate [cytosol] <=> ATP [cytosol] + H2O [cytosol] + 3 H+ [cytosol]. ATP synthase (four protons for one ATP) (periplasm) (EC 3.6.3.14), encoded by (atpI [b3739] and atpC [b3731] and atpG [b3733] and atpH [b3735] and atpA [b3734] and atpD [b3732] and atpB [b3738] and atpF [b3736] and atpE [b3737]) or (atpC [b3731] and atpG [b3733] and atpH [b3735] and atpA [b3734] and atpD [b3732] and atpB [b3738] and atpF [b3736] and atpE [b3737]).
- Gamma-butyrobetainyl-CoA + L-Carnitine <=> L-Carnitinyl-CoA + Gamma-butyrobetaine in the cytosol. Gamma-butyrobetainyl-CoA: carnitine CoA transferase (EC 2.8.3.21), encoded by caiB [b0038].
- L-Carnitinyl-CoA <=> D-carnitinyl-CoA in the cytosol. Carnitine-CoA racemase (EC 5.1.1), encoded by caiD [b0036].
- L-Carnitine + Crotonobetainyl-CoA <=> L-Carnitinyl-CoA + Crotonobetaine in the cytosol. Crotonobetainyl-CoA: carnitine CoA transferase (EC 2.8.3.21), encoded by caiB [b0038].
- L-Carnitinyl-CoA <=> Crotonobetainyl-CoA + H2O in the cytosol. Carnityl-CoA dehydratse (EC 4.2.1.149), encoded by caiD [b0036].
- ATP + CoA + Crotonobetaine => ADP + Crotonobetainyl-CoA + Phosphate in the cytosol. Crotonobetaine-CoA Ligase, encoded by caiC [b0037].
- ATP + CoA + L-Carnitine => ADP + L-Carnitinyl-CoA + Phosphate in the cytosol. Carnitine-CoA Ligase, encoded by caiC [b0037].
- ATP + CoA + D-Carnitine => ADP + D-carnitinyl-CoA + Phosphate in the cytosol. D-Carnitine-CoA Ligase, encoded by caiC [b0037].
- 2 H+ [cytosol] + 0.5 O2 [cytosol] + Ubiquinol-8 [cytosol] => H2O [cytosol] + 2 H+ [periplasm] + Ubiquinone-8 [cytosol]. Cytochrome oxidase bd (ubiquinol-8: 2 protons) (periplasm), encoded by (appC [b0978] and appB [b0979]) or (cydB [b0734] and cydA [b0733] and cydX [b4515]).
- 4 H+ [cytosol] + 0.5 O2 [cytosol] + Ubiquinol-8 [cytosol] => H2O [cytosol] + 4 H+ [periplasm] + Ubiquinone-8 [cytosol]. Cytochrome oxidase bo3 (ubiquinol-8: 4 protons) (periplasm), encoded by cyoA [b0432] and cyoB [b0431] and cyoD [b0429] and cyoC [b0430].
- Formate [periplasm] + 2 H+ [cytosol] + Ubiquinone-8 [cytosol] => CO2 [periplasm] + H+ [periplasm] + Ubiquinol-8 [cytosol]. Formate dehydrogenase (quinone-8) (periplasm), encoded by (fdoH [b3893] and fdoG [b3894] and fdoI [b3892]) or (fdnG [b1474] and fdnI [b1476] and fdnH [b1475]).
- Glycerol 3-phosphate + Ubiquinone-8 => Dihydroxyacetone phosphate + Ubiquinol-8 in the cytosol. Glycerol-3-phosphate dehydrogenase (ubiquinone-8), encoded by (glpC [b2243] and glpB [b2242] and glpA [b2241]) or glpD [b3426].
- D-Glucose [periplasm] + H2O [periplasm] + Ubiquinone-8 [cytosol] => D-Gluconate [periplasm] + H+ [periplasm] + Ubiquinol-8 [cytosol]. Glucose dehydrogenase (ubiquinone-8 as acceptor) (periplasm), encoded by gcd [b0124] or yliI [b0837].
- Hydrogen [cytosol] + 2 H+ [cytosol] + Ubiquinone-8 [cytosol] => 2 H+ [periplasm] + Ubiquinol-8 [cytosol]. Hydrogenase (ubiquinone-8: 2 protons) (periplasm), encoded by (hyaB [b0973] and hyaC [b0974] and hyaA [b0972]) or (hybC [b2994] and hybO [b2997] and hybA [b2996] and hybB [b2995]) or (hycD [b2722] and hycC [b2723] and hycB [b2724] and hycF [b2720] and hycE [b2721] and hycG [b2719]).
- D-Lactate + Ubiquinone-8 => Pyruvate + Ubiquinol-8 in the cytosol. D-lactate dehydrogenase, encoded by dld [b2133].
- H2O + Pyruvate + Ubiquinone-8 => Acetate + CO2 + Ubiquinol-8 in the cytosol. Pyruvate oxidase, encoded by poxB [b0871].
- L-Lactate + Ubiquinone-8 => Pyruvate + Ubiquinol-8 in the cytosol. L-Lactate dehydrogenase (ubiquinone) (EC 1.1.2.3), encoded by (ykgG [b0308] and ykgE [b0306] and ykgF [b0307]) or lldD [b3605].
- 4 H+ [cytosol] + NADH [cytosol] + Ubiquinone-8 [cytosol] => 3 H+ [periplasm] + NAD+ [cytosol] + Ubiquinol-8 [cytosol]. NADH dehydrogenase (ubiquinone-8 & 3 protons) (periplasm) (EC 1.6.5.3), encoded by nuoK [b2279] and nuoM [b2277] and nuoF [b2284] and nuoH [b2282] and nuoL [b2278] and nuoA [b2288] and nuoN [b2276] and nuoB [b2287] and nuoG [b2283] and nuoI [b2281] and nuoC [b2286] and nuoJ [b2280] and nuoE [b2285].
- H+ + NADH + Ubiquinone-8 => NAD+ + Ubiquinol-8 in the cytosol. NADH dehydrogenase (ubiquinone-8 ), encoded by ndh [b1109] or kefF [b0046] or yieF [b3713] or wrbA [b1004].
- H+ + NADPH + Ubiquinone-8 => NADP+ + Ubiquinol-8 in the cytosol. NADPH Quinone Reductase (Ubiquinone-8), encoded by mdaB [b3028].
- NAD+ + NADPH => NADH + NADP+ in the cytosol. NAD transhydrogenase (EC 1.6.1.1, 1.6.1.2, 1.6.1.3), encoded by sthA [b3962].
- 2 H+ [cytosol] + Nitrate [cytosol] + Ubiquinol-8 [cytosol] => H2O [cytosol] + 2 H+ [periplasm] + Nitrite [cytosol] + Ubiquinone-8 [cytosol]. Nitrate reductase (Ubiquinol-8) (periplasm), encoded by (narY [b1467] and narZ [b1468] and narW [b1466] and narV [b1465]) or (narG [b1224] and narI [b1227] and narJ [b1226] and narH [b1225]).
- 5 H+ + 3 NADH + Nitrite => 2 H2O + 3 NAD+ + Ammonium in the cytosol. Nitrite Reductase (NADH) (EC 1.7.1.15, 1.7.1.4), encoded by nirD [b3366] and nirB [b3365].
- ATP + Phosphate => ADP + Diphosphate in the cytosol. Polyphosphate kinase, encoded by ppk [b2501].
- ATP + Diphosphate => ADP + Inorganic triphosphate in the cytosol. Polyphosphate kinase, encoded by ppk [b2501].
- 2 O2 + Ubiquinol-8 => 2 H+ + 2 Superoxide anion + Ubiquinone-8 in the cytosol. Quinol monooxygenase (Ubiquinol-8), encoded by ygiN [b3029].
- Ubiquinone-8 + Succinate => Fumarate + Ubiquinol-8 in the cytosol. Succinate dehydrogenase (irreversible), encoded by sdhC [b0721] and sdhD [b0722] and sdhA [b0723] and sdhB [b0724].
- 2 H+ [periplasm] + NADH [cytosol] + NADP+ [cytosol] => 2 H+ [cytosol] + NAD+ [cytosol] + NADPH [cytosol]. NAD(P) transhydrogenase (periplasm) (EC 1.6.1.1), encoded by pntB [b1602] and pntA [b1603].
- H+ + NADPH + Oxidized thioredoxin => NADP+ + Reduced thioredoxin in the cytosol. Thioredoxin reductase (NADPH) (EC 1.6.4.5, 1.8.1.9), encoded by (trxB [b0888] and trxA [b3781]) or (trxC [b2582] and trxB [b0888]).
- 2 H+ [cytosol] + Menaquinol 8 [cytosol] + 0.5 O2 [cytosol] => H2O [cytosol] + 2 H+ [periplasm] + Menaquinone 8 [cytosol]. Cytochrome oxidase bd (menaquinol-8: 2 protons) (periplasm), encoded by appC [b0978] and appB [b0979].
- Formate [periplasm] + 2 H+ [cytosol] + Menaquinone 8 [cytosol] => CO2 [periplasm] + H+ [periplasm] + Menaquinol 8 [cytosol]. Formate Dehydrogenase (menaquinone-8) (periplasm), encoded by (fdnG [b1474] and fdnI [b1476] and fdnH [b1475]) or (fdoH [b3893] and fdoG [b3894] and fdoI [b3892]).
- Dimethyl sulfoxide + Menaquinol 8 => Dimethyl sulfide + H2O + Menaquinone 8 in the cytosol. Dimethyl sulfoxide reductase (Menaquinol 8), encoded by (ynfG [b1589] and ynfH [b1590] and ynfF [b1588] and ynfE [b1587]) or (dmsB [b0895] and dmsC [b0896] and dmsA [b0894]).
- Glycerol 3-phosphate + Menaquinone 8 => Dihydroxyacetone phosphate + Menaquinol 8 in the cytosol. Glycerol-3-phosphate dehydrogenase (menaquinone-8), encoded by glpC [b2243] and glpB [b2242] and glpA [b2241].
- Dimethyl sulfoxide [periplasm] + Menaquinol 8 [cytosol] => Dimethyl sulfide [periplasm] + H2O [periplasm] + Menaquinone 8 [cytosol]. Dimethyl sulfoxide reductase (Menaquinol 8) (periplasm), encoded by torZ [b1872] and torY [b1873].
- Hydrogen [cytosol] + 2 H+ [cytosol] + Menaquinone 8 [cytosol] => 2 H+ [periplasm] + Menaquinol 8 [cytosol]. Hydrogenase (menaquinone8: 2 protons) (periplasm), encoded by (hyaB [b0973] and hyaC [b0974] and hyaA [b0972]) or (hybC [b2994] and hybO [b2997] and hybA [b2996] and hybB [b2995]).
- 2 H+ [cytosol] + Menaquinol 8 [cytosol] + Nitrate [cytosol] => H2O [cytosol] + 2 H+ [periplasm] + Menaquinone 8 [cytosol] + Nitrite [cytosol]. Nitrate reductase (Menaquinol-8) (periplasm), encoded by (narY [b1467] and narZ [b1468] and narW [b1466] and narV [b1465]) or (narG [b1224] and narI [b1227] and narJ [b1226] and narH [b1225]).
- L-Lactate + Menaquinone 8 => Menaquinol 8 + Pyruvate in the cytosol. L-Lactate dehydrogenase (menaquinone) (EC 1.1.2.3), encoded by (ykgE [b0306] and ykgG [b0308] and ykgF [b0307]) or lldD [b3605].
- Menaquinol 8 + 2 O2 => 2 H+ + Menaquinone 8 + 2 Superoxide anion in the cytosol. Quinol monooxygenase (menaquinol 8), encoded by ygiN [b3029].
- H+ + Menaquinone 8 + NADH => Menaquinol 8 + NAD+ in the cytosol. NADH dehydrogenase (menaquinone-8 & 0 protons), encoded by ndh [b1109] or yieF [b3713] or kefF [b0046] or wrbA [b1004].
- H+ + Menaquinol 8 + Trimethylamine N-oxide => H2O + Menaquinone 8 + Trimethylamine in the cytosol. Trimethylamine N-oxide reductase (menaquinol 8), encoded by (dmsB [b0895] and dmsC [b0896] and dmsA [b0894]) or (ynfG [b1589] and ynfH [b1590] and ynfF [b1588] and ynfE [b1587]).
- 4 H+ [cytosol] + Menaquinone 8 [cytosol] + NADH [cytosol] => 3 H+ [periplasm] + Menaquinol 8 [cytosol] + NAD+ [cytosol]. NADH dehydrogenase (menaquinone-8 & 3 protons) (periplasm) (EC 1.6.5.3), encoded by nuoK [b2279] and nuoM [b2277] and nuoF [b2284] and nuoH [b2282] and nuoL [b2278] and nuoA [b2288] and nuoN [b2276] and nuoB [b2287] and nuoG [b2283] and nuoI [b2281] and nuoC [b2286] and nuoJ [b2280] and nuoE [b2285].
- H+ [periplasm] + Menaquinol 8 [cytosol] + Trimethylamine N-oxide [periplasm] => H2O [periplasm] + Menaquinone 8 [cytosol] + Trimethylamine [periplasm]. Trimethylamine N-oxide reductase (menaquinol 8) (periplasm), encoded by (torA [b0997] and torC [b0996]) or (torZ [b1872] and torY [b1873]).
- H+ + Menaquinone 8 + NADPH => Menaquinol 8 + NADP+ in the cytosol. NADPH Quinone Reductase (Menaquinone-8), encoded by mdaB [b3028].
- 2-Demethylmenaquinol 8 + Dimethyl sulfoxide => 2-Demethylmenaquinone 8 + Dimethyl sulfide + H2O in the cytosol. Dimethyl sulfoxide reductase (Demethylmenaquinol 8), encoded by dmsB [b0895] and dmsC [b0896] and dmsA [b0894].
- 2-Demethylmenaquinone 8 + Glycerol 3-phosphate => 2-Demethylmenaquinol 8 + Dihydroxyacetone phosphate in the cytosol. Glycerol-3-phosphate dehydrogenase (demethylmenaquinone-8) (EC 1.1.99.5), encoded by glpC [b2243] and glpB [b2242] and glpA [b2241].
- 2-Demethylmenaquinol 8 [cytosol] + Dimethyl sulfoxide [periplasm] => 2-Demethylmenaquinone 8 [cytosol] + Dimethyl sulfide [periplasm] + H2O [periplasm]. Dimethyl sulfoxide reductase (Demethylmenaquinol 8) (periplasm), encoded by torZ [b1872] and torY [b1873].
- 2-Demethylmenaquinone 8 [cytosol] + Hydrogen [cytosol] + 2 H+ [cytosol] => 2-Demethylmenaquinol 8 [cytosol] + 2 H+ [periplasm]. Hydrogenase (Demethylmenaquinone-8: 2 protons) (periplasm) (EC 1.18.99.1), encoded by (hyaB [b0973] and hyaC [b0974] and hyaA [b0972]) or (hybC [b2994] and hybO [b2997] and hybA [b2996] and hybB [b2995]).
- 2-Demethylmenaquinol 8 + H+ + Trimethylamine N-oxide => 2-Demethylmenaquinone 8 + H2O + Trimethylamine in the cytosol. Trimethylamine N-oxide reductase (demethylmenaquinol 8), encoded by dmsB [b0895] and dmsC [b0896] and dmsA [b0894].
- 2-Demethylmenaquinone 8 [cytosol] + 4 H+ [cytosol] + NADH [cytosol] => 2-Demethylmenaquinol 8 [cytosol] + 3 H+ [periplasm] + NAD+ [cytosol]. NADH dehydrogenase (demethylmenaquinone-8 & 3 protons) (periplasm) (EC 1.6.5.3), encoded by nuoK [b2279] and nuoM [b2277] and nuoF [b2284] and nuoH [b2282] and nuoL [b2278] and nuoA [b2288] and nuoN [b2276] and nuoB [b2287] and nuoG [b2283] and nuoI [b2281] and nuoC [b2286] and nuoJ [b2280] and nuoE [b2285].
- 2-Demethylmenaquinol 8 [cytosol] + H+ [periplasm] + Trimethylamine N-oxide [periplasm] => 2-Demethylmenaquinone 8 [cytosol] + H2O [periplasm] + Trimethylamine [periplasm]. Trimethylamine N-oxide reductase (demethylmenaquinol 8) (periplasm), encoded by (torA [b0997] and torC [b0996]) or (torZ [b1872] and torY [b1873]).
- 2-Demethylmenaquinone 8 + H+ + NADH => 2-Demethylmenaquinol 8 + NAD+ in the cytosol. NADH dehydrogenase (demethylmenaquinone-8 & 0 protons), encoded by ndh [b1109] or wrbA [b1004] or kefF [b0046] or yieF [b3713].
- 2-Demethylmenaquinone 8 + H+ + NADPH => 2-Demethylmenaquinol 8 + NADP+ in the cytosol. NADPH Quinone Reductase (2-Demethylmenaquinone-8), encoded by mdaB [b3028].

Genes: atpI, atpC, atpG, atpH, atpA, atpD, atpB, atpF, atpE, caiB, caiC, caiD, appC, appB, cydB, cydA, cydX, cyoA, cyoB, cyoD, cyoC, ynfG, ynfH, ynfF, ynfE, dmsB, dmsC, dmsA, torZ, torY, fdoH, fdoG, fdoI, fdnG, fdnI, fdnH, glpC, glpB, glpA, glpD, gcd, yliI, hyaB, hyaC, hyaA, hybC, hybO, hybA, hybB, hycD, hycC, hycB, hycF, hycE, hycG, dld, ykgG, ykgE, ykgF, lldD, ndh, yieF, kefF, wrbA, nuoK, nuoM, nuoF, nuoH, nuoL, nuoA, nuoN, nuoB, nuoG, nuoI, nuoC, nuoJ, nuoE, mdaB, sthA, narY, narZ, narW, narV, narG, narI, narJ, narH, nirD, nirB, poxB, ppk, ygiN, sdhC, sdhD, sdhA, sdhB, pntB, pntA, torA, torC, trxB, trxA, trxC

Subsystem: Oxidative Phosphorylation